# Glutathione metabolism - Rickettsia rickettsii Arizona
KEGG pathway rra00480
Organism: Rickettsia rickettsii Arizona (Prokaryotes > Bacteria > Alphaproteobacteria > Rickettsia)
Derived from the reference map by orthology, which does not show that the pathway is active here.
Class: Metabolism > Metabolism of other amino acids

## Reactions
Cys-Gly => Glycine + L-Cysteine. Cys-Gly + H2O <=> L-Cysteine + Glycine (R00899, EC 3.4.11.1). Catalysed by leucyl aminopeptidase: RPO_01050.
RX + Glutathione => R-S-Glutathione. RX + Glutathione <=> Halide + R-S-Glutathione (R03522, EC 2.5.1.18). Catalysed by glutathione S-transferase: RPO_03830.
R-S-Cysteinylglycine => S-Substituted L-cysteine + Glycine. R-S-Cysteinylglycine + H2O <=> S-Substituted L-cysteine + Glycine (R04951, EC 3.4.11.1). Catalysed by leucyl aminopeptidase: RPO_01050.
NADP+ => NADPH. Isocitrate + NADP+ <=> 2-Oxoglutarate + CO2 + NADPH + H+ (R00267, EC 1.1.1.42). Catalysed by isocitrate dehydrogenase: RPO_02000.
